Organism: Escherichia coli (strain SE11)
Category: Metabolite Pathway / Metabolic

Summary:
Phospholipids are membrane components in E. coli. The major phospholipids of E. coli are phosphatidylethanolamine, phosphatidylglycerol, and cardiolipin. All phospholipids contain sn-glycerol-3-phosphate esterified with fatty acids at the sn-1 and sn-2 positions. The reaction starts from a glycerone phosphate (dihydroxyacetone phosphate) produced in glycolysis. The glycerone phosphate is transformed into an sn-glycerol 3-phosphate (glycerol 3 phosphate) by NADPH-driven glycerol-3-phosphate dehydrogenase. sn-Glycerol 3-phosphate is transformed to a 1-acyl-sn-glycerol 3-phosphate (lysophosphatidic acid). This can be achieved by an sn-glycerol-3-phosphate acyltransferase that interacts either with a long-chain acyl-CoA or with an acyl-[acp]. The 1-acyl-sn-glycerol 3-phosphate is transformed into a 1,2-diacyl-sn-glycerol 3-phosphate (phosphatidic acid) through a 1-acylglycerol-3-phosphate O-acyltransferase. This compound is then converted into a CPD-diacylglycerol through a CTP phosphatidate cytididyltransferase. CPD-diacylglycerol can be transformed either into an L-1-phosphatidylserine or an L-1-phosphatidylglycerol-phosphate through a phosphatidylserine synthase or a phosphatidylglycerophosphate synthase, respectively. The L-1-phosphatidylserine transforms into L-1-phosphatidylethanolamine through a phosphatidylserine decarboxylase. On the other hand, L-1-phosphatidylglycerol-phosphate gets transformed into an L-1-phosphatidyl-glycerol through a phosphatidylglycerophosphatase. These 2 products combine to produce a cardiolipin and an ethanolamine. The L-1 phosphatidyl-glycerol can also interact with cardiolipin synthase resulting in a glycerol and a cardiolipin.

References:
PMID 8041620, PMID 9278503, PMID 16738553, PMID 10074094, PMID 6251087, PMID 6997313, PMID 1557036, PMID 2995358, PMID 2002065, PMID 9205837, PMID 3042771, PMID 7610040, PMID 3003065, PMID 8195097, PMID 9097040, PMID 2846511, PMID 8940025

Pathway: Phospholipid Biosynthesis CL(14:0/16:1(9Z)/18:1(9Z)/14:0) (SMP0592959)